Thiamine metabolism in Ruminococcus albus (strain ATCC 27210 / DSM 20455 / JCM 14654 / NCDO 2250 / 7)
Subsystem of Path2Models BMID000000141664, a genome-scale metabolic model of Ruminococcus albus (strain ATCC 27210 / DSM 20455 / JCM 14654 / NCDO 2250 / 7). It holds 11 reactions and 13 genes.
The model assigns no subsystems; reactions are grouped by the KEGG pathway of their KEGG reaction, so a group may be only a fragment of its pathway. Arrows are two-way because the pipeline did not curate directions.

1. ATP:thiamine-diphosphate phosphotransferase, EC 2.7.4.15, 2.7.6.2
   Thiamin triphosphate + ADP <=> ATP + Thiamine diphosphate  (intracellular)
   Genes: Rumal_1818

2. ATP:thiamine diphosphotransferase, EC 2.7.6.2
   H(+) + AMP + Thiamine diphosphate <=> ATP + Thiamine  (intracellular)
   Genes: Rumal_1818

3. Thiamin-triphosphate phosphohydrolase, EC 3.6.1.28
   Thiamin triphosphate + H2O <=> H(+) + Thiamine diphosphate + phosphate  (intracellular)
   Genes: Rumal_1818

4. L-cysteine:[ThiI] sulfurtransferase, EC 2.8.1.7
   L-cysteine zwitterion + [Enzyme]-cysteine <=> L-alanine zwitterion + [Enzyme]-S-sulfanylcysteine  (intracellular)
   Genes: Rumal_0114 or Rumal_0895 or Rumal_1709 or Rumal_2428

5. R07461
   [Enzyme]-S-sulfanylcysteine + C15813 <=> C15814  (intracellular)
   Genes: Rumal_0113

6. ATP:4-amino-2-methyl-5-phosphomethylpyrimidine phosphotransferase, EC 2.7.4.7
   2-Methyl-4-amino-5-hydroxymethylpyrimidine diphosphate + ADP <=> ATP + 4-amino-2-methyl-5-phosphonatomethylpyrimidine(2-)  (intracellular)
   Genes: Rumal_2161

7. ATP:4-amino-5-hydroxymethyl-2-methylpyrimidine 5-phosphotransferase, EC 2.7.1.49
   H(+) + ADP + 4-amino-2-methyl-5-phosphonatomethylpyrimidine(2-) <=> ATP + 4-amino-5-hydroxymethyl-2-methylpyrimidine  (intracellular)
   Genes: Rumal_2161

8. R03472
   4-amino-5-hydroxymethyl-2-methylpyrimidine <=> 5-amino-1-(5-phosphonato-D-ribosyl)imidazol-3-ium  (intracellular)
   Genes: Rumal_2162

9. 2-methyl-4-amino-5-hydroxymethylpyrimidine-diphosphate:4-methyl-5-(2-phosphoethyl)-thiazole 2-methyl-4-aminopyridine-5-methenyltransferase, EC 2.5.1.3
   H(+) + 2-Methyl-4-amino-5-hydroxymethylpyrimidine diphosphate + 4-methyl-5-(2-phosphonatooxyethyl)thiazole(2-) <=> diphosphate(3-) + thiamine(1+) monophosphate(2-)  (intracellular)
   Genes: Rumal_2159 or Rumal_2160

10. ATP:[ThiS] adenylyltransferase, EC 2.7.7.73
   diphosphate(3-) + C15813 <=> C15810 + ATP  (intracellular)
   Genes: Rumal_2156

11. 1-Deoxy-D-xylulose-5-phosphate pyruvate-lyase (carboxylating), EC 2.2.1.7
   H(+) + pyruvate + D-glyceraldehyde 3-phosphate <=> CO(2) + 1-deoxy-D-xylulose 5-phosphate(2-)  (intracellular)
   Genes: Rumal_0906 or Rumal_1964